Beta oxidation of even-chain fatty acids (mitochondrial) in Homo sapiens
Subsystem of blankName (saracardoso/Metabolic_Models), a genome-scale metabolic model of Homo sapiens. It holds 59 reactions and 13 genes.

reaction | equation | compartment | EC | gene rule | PMID
MAR03107 | docosanoyl-CoA + FAD -> (2E)-docosenoyl-CoA + FADH2 | mitochondria | 1.3.8.7, 1.3.8.8, 1.3.8.9, 1.3.99.- | ACADVL or ACADL or ACADM or ACAD9 | -
MAR03108 | (2E)-docosenoyl-CoA + H2O -> 3-hydroxydocosanoyl-CoA | mitochondria | 4.2.1.17 | HADHA and EHHADH and ECHS1 | -
MAR03109 | 3-hydroxydocosanoyl-CoA + NAD+ -> 3-oxodocosanoyl-CoA + H+ + NADH | mitochondria | 1.1.1.35, 1.1.1.211 | HSD17B10 and HADHA and HADH | -
MAR03110 | 3-oxodocosanoyl-CoA + CoA -> acetyl-CoA + eicosanoyl-CoA | mitochondria | 2.3.1.16, 1.1.1.211 | HADHA and HADHB and ACAA2 | -
MAR03111 | eicosanoyl-CoA + FAD -> (2E)-eicosenoyl-CoA + FADH2 | mitochondria | 1.3.8.7, 1.3.8.8, 1.3.8.9, 1.3.99.- | ACADVL or ACADL or ACADM or ACAD9 | -
MAR03112 | (2E)-eicosenoyl-CoA + H2O -> 3-hydroxyeicosanoyl-CoA | mitochondria | 4.2.1.17 | HADHA and EHHADH and ECHS1 | -
MAR03113 | 3-hydroxyeicosanoyl-CoA + NAD+ -> 3-oxoeicosanoyl-CoA + H+ + NADH | mitochondria | 1.1.1.35, 1.1.1.211 | HSD17B10 and HADHA and HADH | -
MAR03114 | 3-oxoeicosanoyl-CoA + CoA -> acetyl-CoA + stearoyl-CoA | mitochondria | 2.3.1.16, 1.1.1.211 | HADHA and HADHB and ACAA2 | -
MAR03115 | FAD + stearoyl-CoA -> (2E)-octadecenoyl-CoA + FADH2 | mitochondria | 1.3.8.7, 1.3.8.8, 1.3.8.9, 1.3.99.- | ACADVL or ACADL or ACADM or ACAD9 | -
MAR03116 | (2E)-octadecenoyl-CoA + H2O -> 3-hydroxyoctadecanoyl-CoA | mitochondria | 4.2.1.17 | HADHA and EHHADH and ECHS1 | -
MAR03117 | 3-hydroxyoctadecanoyl-CoA + NAD+ -> 3-oxooctadecanoyl-CoA + H+ + NADH | mitochondria | 1.1.1.35, 1.1.1.211 | HSD17B10 and HADHA and HADH | -
MAR03118 | 3-oxooctadecanoyl-CoA + CoA -> acetyl-CoA + palmitoyl-CoA | mitochondria | 2.3.1.16, 1.1.1.211 | HADHA and HADHB and ACAA2 | -
MAR03121 | FAD + palmitoyl-CoA -> (2E)-hexadecenoyl-CoA + FADH2 | mitochondria | 1.3.8.7, 1.3.8.8, 1.3.8.9, 1.3.99.- | ACADVL or ACADL or ACADM or ACAD9 | 13295225, 1540149
MAR03122 | (2E)-hexadecenoyl-CoA + H2O -> (S)-3-hydroxyhexadecanoyl-CoA | mitochondria | 4.2.1.17 | HADHA and EHHADH and ECHS1 | 8012501, 8188243, 1550553
MAR03123 | (S)-3-hydroxyhexadecanoyl-CoA + NAD+ -> 3-oxopalmitoyl-CoA + H+ + NADH | mitochondria | 1.1.1.35, 1.1.1.211 | HSD17B10 and HADHA and HADH | 10231530, 10329704, 1550553, 1651711, 7150615, 8188243, 8687463, 9553139
MAR03125 | 3-oxopalmitoyl-CoA + CoA -> acetyl-CoA + myristoyl-CoA | mitochondria | 2.3.1.16, 1.1.1.211 | HADHA and HADHB and ACAA2 | 10706581, 1121274, 1679347, 3194209, 6378901, 8241273
MAR03128 | FAD + myristoyl-CoA -> (2E)-tetradecenoyl-CoA + FADH2 | mitochondria | 1.3.8.7, 1.3.8.8, 1.3.8.9, 1.3.99.- | ACADVL or ACADL or ACADM or ACAD9 | 13295225, 1540149
MAR03129 | (2E)-tetradecenoyl-CoA + H2O -> (S)-3-hydroxytetradecanoyl-CoA | mitochondria | 4.2.1.17 | HADHA and EHHADH and ECHS1 | 8012501, 8188243, 1550553
MAR03130 | (S)-3-hydroxytetradecanoyl-CoA + NAD+ -> 3-oxotetradecanoyl-CoA + H+ + NADH | mitochondria | 1.1.1.35, 1.1.1.211 | HSD17B10 and HADHA and HADH | 10231530, 10329704, 1550553, 1651711, 7150615, 8188243, 8687463, 9553139, 1550553
MAR03132 | 3-oxotetradecanoyl-CoA + CoA -> acetyl-CoA + lauroyl-CoA | mitochondria | 2.3.1.16, 1.1.1.211 | HADHA and HADHB and ACAA2 | 1121274, 1679347, 3194209, 6378901, 8241273, 1550553
MAR03135 | FAD + lauroyl-CoA -> (2E)-dodecenoyl-CoA + FADH2 | mitochondria | 1.3.8.7, 1.3.8.8, 1.3.8.9, 1.3.99.- | ACADVL or ACADL or ACADM or ACAD9 | 13295225, 1540149
MAR03136 | (2E)-dodecenoyl-CoA + H2O -> (S)-3-hydroxydodecanoyl-CoA | mitochondria | 4.2.1.17 | HADHA and EHHADH and ECHS1 | 8012501, 8188243, 13295248
MAR03137 | (S)-3-hydroxydodecanoyl-CoA + NAD+ -> 3-oxododecanoyl-CoA + H+ + NADH | mitochondria | 1.1.1.35, 1.1.1.211 | HSD17B10 and HADHA and HADH | 10231530, 10329704, 1550553, 1651711, 7150615, 8188243, 8687463, 9553139, 8687463
MAR03139 | 3-oxododecanoyl-CoA + CoA -> acetyl-CoA + decanoyl-CoA | mitochondria | 2.3.1.16, 1.1.1.211 | HADHA and HADHB and ACAA2 | 1121274, 1679347, 3194209, 6378901, 8241273, 1550553
MAR03142 | decanoyl-CoA + FAD -> (2E)-decenoyl-CoA + FADH2 | mitochondria | 1.3.8.7, 1.3.99.- | ACADM or ACAD9 | 13295225, 3597357
MAR03143 | (2E)-decenoyl-CoA + H2O -> (S)-hydroxydecanoyl-CoA | mitochondria | 4.2.1.17 | HADHA and EHHADH and ECHS1 | 8012501, 8188243, 13295248
MAR03144 | (S)-hydroxydecanoyl-CoA + NAD+ -> 3-oxodecanoyl-CoA + H+ + NADH | mitochondria | 1.1.1.35, 1.1.1.211 | HSD17B10 and HADHA and HADH | 10231530, 10329704, 1550553, 1651711, 7150615, 8188243, 8687463, 9553139, 8687463
MAR03146 | 3-oxodecanoyl-CoA + CoA -> acetyl-CoA + octanoyl-CoA | mitochondria | 2.3.1.16, 1.1.1.211 | HADHA and HADHB and ACAA2 | 1121274, 1679347, 3194209, 6378901, 8241273, 1550553
MAR03149 | FAD + octanoyl-CoA -> (2E)-octenoyl-CoA + FADH2 | mitochondria | 1.3.8.7, 1.3.99.- | ACADM or ACAD9 | 13295225, 3597357
MAR03150 | (2E)-octenoyl-CoA + H2O -> (S)-hydroxyoctanoyl-CoA | mitochondria | 4.2.1.17 | HADHA and EHHADH and ECHS1 | 8012501, 8188243, 13295248
MAR03151 | (S)-hydroxyoctanoyl-CoA + NAD+ -> 3-oxooctanoyl-CoA + H+ + NADH | mitochondria | 1.1.1.35, 1.1.1.211 | HSD17B10 and HADHA and HADH | 10231530, 10329704, 1550553, 1651711, 7150615, 8188243, 8687463, 9553139, 8687463
MAR03153 | 3-oxooctanoyl-CoA + CoA -> acetyl-CoA + hexanoyl-CoA | mitochondria | 2.3.1.16, 1.1.1.211 | HADHA and HADHB and ACAA2 | 1121274, 1679347, 3194209, 6378901, 8241273, 1550553
MAR03156 | FAD + hexanoyl-CoA -> (2E)-hexenoyl-CoA + FADH2 | mitochondria | 1.3.8.5 | ACADSB | 13295225, 3597357
MAR03157 | (2E)-hexenoyl-CoA + H2O -> (S)-hydroxyhexanoyl-CoA | mitochondria | 4.2.1.17 | HADHA and EHHADH and ECHS1 | 8012501, 8188243, 13295248
MAR03158 | (S)-hydroxyhexanoyl-CoA + NAD+ -> 3-oxohexanoyl-CoA + H+ + NADH | mitochondria | 1.1.1.35, 1.1.1.211 | HSD17B10 and HADHA and HADH | 10231530, 10329704, 1550553, 1651711, 7150615, 8188243, 8687463, 9553139, 8687463
MAR03160 | 3-oxohexanoyl-CoA + CoA -> acetyl-CoA + butyryl-CoA | mitochondria | 2.3.1.16, 1.1.1.211 | HADHA and HADHB and ACAA2 | 10806397, 1121274, 1679347, 1735445, 1979337, 2048733, 3194209, 6378901, 8241273, 1550553
MAR03398 | (9E)-tetradecenoyl-CoA + 6 CoA + 5 FAD + 6 H2O + 6 NAD+ -> 7 acetyl-CoA + 5 FADH2 + 6 H+ + 6 NADH | mitochondria | 4.2.1.17, 1.1.1.35, 1.1.1.211, 1.3.8.7, 1.3.8.8, 1.3.8.9, 2.3.1.16 | ACAA1 or HSD17B10 or ACADVL or HADHA or ACADL or ACADM or ECHS1 or HADHB or HADH or ACAA2 or ACAD9 | -
MAR03406 | (13Z)-octadecenoyl-CoA + 8 CoA + 7 FAD + 8 H2O + 8 NAD+ -> 9 acetyl-CoA + 7 FADH2 + 8 H+ + 8 NADH | mitochondria | 4.2.1.17, 1.1.1.35, 1.1.1.211, 1.3.8.7, 1.3.8.8, 1.3.8.9, 2.3.1.16 | ACAA1 or HSD17B10 or ACADVL or HADHA or ACADL or ACADM or ECHS1 or HADHB or HADH or ACAA2 or ACAD9 | -
MAR03407 | (9E)-octadecenoyl-CoA + 8 CoA + 7 FAD + 8 H2O + 8 NAD+ -> 9 acetyl-CoA + 7 FADH2 + 8 H+ + 8 NADH | mitochondria | 4.2.1.17, 1.1.1.35, 1.1.1.211, 1.3.8.7, 1.3.8.8, 1.3.8.9, 2.3.1.16 | ACAA1 or HSD17B10 or ACADVL or HADHA or ACADL or ACADM or ECHS1 or HADHB or HADH or ACAA2 or ACAD9 | -
MAR03408 | (7Z)-octadecenoyl-CoA + 8 CoA + 7 FAD + 8 H2O + 8 NAD+ -> 9 acetyl-CoA + 7 FADH2 + 8 H+ + 8 NADH | mitochondria | 4.2.1.17, 1.1.1.35, 1.1.1.211, 1.3.8.7, 1.3.8.8, 1.3.8.9, 2.3.1.16 | ACAA1 or HSD17B10 or ACADVL or HADHA or ACADL or ACADM or ECHS1 or HADHB or HADH or ACAA2 or ACAD9 | -
MAR03409 | (6Z,9Z)-octadecadienoyl-CoA + 8 CoA + 6 FAD + 8 H2O + 8 NAD+ -> 9 acetyl-CoA + 6 FADH2 + 8 H+ + 8 NADH | mitochondria | 4.2.1.17, 1.1.1.35, 1.1.1.211, 1.3.8.7, 1.3.8.8, 1.3.8.9, 2.3.1.16 | ACAA1 or HSD17B10 or ACADVL or HADHA or ACADL or ACADM or ECHS1 or HADHB or HADH or ACAA2 or ACAD9 | - Closed in the default model.
MAR03411 | 9-eicosenoyl-CoA + 9 CoA + 8 FAD + 9 H2O + 9 NAD+ -> 10 acetyl-CoA + 8 FADH2 + 9 H+ + 9 NADH | mitochondria | 4.2.1.17, 1.1.1.35, 1.1.1.211, 1.3.8.7, 1.3.8.8, 1.3.8.9, 2.3.1.16 | ACAA1 or HSD17B10 or ACADVL or HADHA or ACADL or ACADM or ECHS1 or HADHB or HADH or ACAA2 or ACAD9 | -
MAR03413 | (8Z,11Z)-eicosadienoyl-CoA + 9 CoA + 7 FAD + 9 H2O + 9 NAD+ -> 10 acetyl-CoA + 7 FADH2 + 9 H+ + 9 NADH | mitochondria | 4.2.1.17, 1.1.1.35, 1.1.1.211, 1.3.8.7, 1.3.8.8, 1.3.8.9, 2.3.1.16 | ACAA1 or HSD17B10 or ACADVL or HADHA or ACADL or ACADM or ECHS1 or HADHB or HADH or ACAA2 or ACAD9 | -
MAR03414 | (5Z,8Z,11Z)-eicosatrienoyl-CoA + 9 CoA + 6 FAD + 9 H2O + 9 NAD+ -> 10 acetyl-CoA + 6 FADH2 + 9 H+ + 9 NADH | mitochondria | 4.2.1.17, 1.1.1.35, 1.1.1.211, 1.3.8.7, 1.3.8.8, 1.3.8.9, 2.3.1.16 | ACAA1 or HSD17B10 or ACADVL or HADHA or ACADL or ACADM or ECHS1 or HADHB or HADH or ACAA2 or ACAD9 | -
MAR03416 | (11Z)-docosenoyl-CoA + 10 CoA + 9 FAD + 10 H2O + 10 NAD+ -> 11 acetyl-CoA + 9 FADH2 + 10 H+ + 10 NADH | mitochondria | 4.2.1.17, 1.1.1.35, 1.1.1.211, 1.3.8.7, 1.3.8.8, 1.3.8.9, 2.3.1.16 | ACAA1 or HSD17B10 or ACADVL or HADHA or ACADL or ACADM or ECHS1 or HADHB or HADH or ACAA2 or ACAD9 | -
MAR03421 | (7Z,10Z,13Z,16Z)-docosatetraenoyl-CoA + 10 CoA + 6 FAD + 10 H2O + 10 NAD+ -> 11 acetyl-CoA + 6 FADH2 + 10 H+ + 10 NADH | mitochondria | 4.2.1.17, 1.1.1.35, 1.1.1.211, 1.3.8.7, 1.3.8.8, 1.3.8.9, 2.3.1.16 | ACAA1 or HSD17B10 or ACADVL or HADHA or ACADL or ACADM or ECHS1 or HADHB or HADH or ACAA2 or ACAD9 | - Closed in the default model.
MAR03422 | (4Z,7Z,10Z,13Z,16Z)-docosapentaenoyl-CoA + 10 CoA + 5 FAD + 10 H2O + 10 NAD+ -> 11 acetyl-CoA + 5 FADH2 + 10 H+ + 10 NADH | mitochondria | 4.2.1.17, 1.1.1.35, 1.1.1.211, 1.3.8.7, 1.3.8.8, 1.3.8.9, 2.3.1.16 | ACAA1 or HSD17B10 or ACADVL or HADHA or ACADL or ACADM or ECHS1 or HADHB or HADH or ACAA2 or ACAD9 | - Closed in the default model.
MAR03423 | (11Z,14Z)-eicosadienoyl-CoA + 9 CoA + 7 FAD + 9 H2O + 9 NAD+ -> 10 acetyl-CoA + 7 FADH2 + 9 H+ + 9 NADH | mitochondria | 4.2.1.17, 1.1.1.35, 1.1.1.211, 1.3.8.7, 1.3.8.8, 1.3.8.9, 2.3.1.16 | ACAA1 or HSD17B10 or ACADVL or HADHA or ACADL or ACADM or ECHS1 or HADHB or HADH or ACAA2 or ACAD9 | -
MAR03424 | (13Z,16Z)-docosadienoyl-CoA + 10 CoA + 8 FAD + 10 H2O + 10 NAD+ -> 11 acetyl-CoA + 8 FADH2 + 10 H+ + 10 NADH | mitochondria | 4.2.1.17, 1.1.1.35, 1.1.1.211, 1.3.8.7, 1.3.8.8, 1.3.8.9, 2.3.1.16 | ACAA1 or HSD17B10 or ACADVL or HADHA or ACADL or ACADM or ECHS1 or HADHB or HADH or ACAA2 or ACAD9 | -
MAR03425 | 10,13,16-docosatrienoyl-CoA + 10 CoA + 7 FAD + 10 H2O + 10 NAD+ -> 11 acetyl-CoA + 7 FADH2 + 10 H+ + 10 NADH | mitochondria | 4.2.1.17, 1.1.1.35, 1.1.1.211, 1.3.8.7, 1.3.8.8, 1.3.8.9, 2.3.1.16 | ACAA1 or HSD17B10 or ACADVL or HADHA or ACADL or ACADM or ECHS1 or HADHB or HADH or ACAA2 or ACAD9 | -
MAR03426 | 8 CoA + 5 FAD + 8 H2O + linolenoyl-CoA + 8 NAD+ -> 9 acetyl-CoA + 5 FADH2 + 8 H+ + 8 NADH | mitochondria | 4.2.1.17, 1.1.1.35, 1.1.1.211, 1.3.8.7, 1.3.8.8, 1.3.8.9, 2.3.1.16 | ACAA1 or HSD17B10 or ACADVL or HADHA or ACADL or ACADM or ECHS1 or HADHB or HADH or ACAA2 or ACAD9 | - Closed in the default model.
MAR09719 | (6Z,9Z,12Z,15Z)-octadecatetraenoyl-CoA + 8 CoA + 4 FAD + 8 H2O + 8 NAD+ -> 9 acetyl-CoA + 4 FADH2 + 8 H+ + 8 NADH | mitochondria | 4.2.1.17, 1.1.1.35, 1.1.1.211, 1.3.8.7, 1.3.8.8, 1.3.8.9, 2.3.1.16 | ACAA1 or HSD17B10 or ACADVL or HADHA or ACADL or ACADM or ECHS1 or HADHB or HADH or ACAA2 or ACAD9 | - Closed in the default model.
MAR03427 | (8Z,11Z,14Z,17Z)-eicosatetraenoyl-CoA + 9 CoA + 5 FAD + 9 H2O + 9 NAD+ -> 10 acetyl-CoA + 5 FADH2 + 9 H+ + 9 NADH | mitochondria | 4.2.1.17, 1.1.1.35, 1.1.1.211, 1.3.8.7, 1.3.8.8, 1.3.8.9, 2.3.1.16 | ACAA1 or HSD17B10 or ACADVL or HADHA or ACADL or ACADM or ECHS1 or HADHB or HADH or ACAA2 or ACAD9 | - Closed in the default model.
MAR03428 | (5Z,8Z,11Z,14Z,17Z)-eicosapentaenoyl-CoA + 9 CoA + 4 FAD + 9 H2O + 9 NAD+ -> 10 acetyl-CoA + 4 FADH2 + 9 H+ + 9 NADH | mitochondria | 4.2.1.17, 1.1.1.35, 1.1.1.211, 1.3.8.7, 1.3.8.8, 1.3.8.9, 2.3.1.16 | ACAA1 or HSD17B10 or ACADVL or HADHA or ACADL or ACADM or ECHS1 or HADHB or HADH or ACAA2 or ACAD9 | - Closed in the default model.
MAR03429 | (7Z,10Z,13Z,16Z,19Z)-docosapentaenoyl-CoA + 10 CoA + 5 FAD + 10 H2O + 10 NAD+ -> 11 acetyl-CoA + 5 FADH2 + 10 H+ + 10 NADH | mitochondria | 4.2.1.17, 1.1.1.35, 1.1.1.211, 1.3.8.7, 1.3.8.8, 1.3.8.9, 2.3.1.16 | ACAA1 or HSD17B10 or ACADVL or HADHA or ACADL or ACADM or ECHS1 or HADHB or HADH or ACAA2 or ACAD9 | -
MAR03430 | (4Z,7Z,10Z,13Z,16Z,19Z)-docosahexaenoyl-CoA + 10 CoA + 4 FAD + 10 H2O + 10 NAD+ -> 11 acetyl-CoA + 4 FADH2 + 10 H+ + 10 NADH | mitochondria | 4.2.1.17, 1.1.1.35, 1.1.1.211, 1.3.8.7, 1.3.8.8, 1.3.8.9, 2.3.1.16 | ACAA1 or HSD17B10 or ACADVL or HADHA or ACADL or ACADM or ECHS1 or HADHB or HADH or ACAA2 or ACAD9 | - Closed in the default model.
MAR03431 | (11Z,14Z,17Z)-eicosatrienoyl-CoA + 9 CoA + 6 FAD + 9 H2O + 9 NAD+ -> 10 acetyl-CoA + 6 FADH2 + 9 H+ + 9 NADH | mitochondria | 4.2.1.17, 1.1.1.35, 1.1.1.211, 1.3.8.7, 1.3.8.8, 1.3.8.9, 2.3.1.16 | ACAA1 or HSD17B10 or ACADVL or HADHA or ACADL or ACADM or ECHS1 or HADHB or HADH or ACAA2 or ACAD9 | -
MAR03432 | 13,16,19-docosatrienoyl-CoA + 10 CoA + 7 FAD + 10 H2O + 10 NAD+ -> 11 acetyl-CoA + 7 FADH2 + 10 H+ + 10 NADH | mitochondria | 4.2.1.17, 1.1.1.35, 1.1.1.211, 1.3.8.7, 1.3.8.8, 1.3.8.9, 2.3.1.16 | ACAA1 or HSD17B10 or ACADVL or HADHA or ACADL or ACADM or ECHS1 or HADHB or HADH or ACAA2 or ACAD9 | -
MAR03433 | 10,13,16,19-docosatetraenoyl-CoA + 10 CoA + 6 FAD + 10 H2O + 10 NAD+ -> 11 acetyl-CoA + 6 FADH2 + 10 H+ + 10 NADH | mitochondria | 4.2.1.17, 1.1.1.35, 1.1.1.211, 1.3.8.7, 1.3.8.8, 1.3.8.9, 2.3.1.16 | ACAA1 or HSD17B10 or ACADVL or HADHA or ACADL or ACADM or ECHS1 or HADHB or HADH or ACAA2 or ACAD9 | -

Genes: ACADVL, ACADL, ACADM, ACAD9, HADHA, EHHADH, ECHS1, HSD17B10, HADH, HADHB, ACAA2, ACADSB, ACAA1